Glycine, serine and threonine metabolism in Phocaeicola sartorii
Subsystem of 671267.0 (lanl/friendlyNets), a genome-scale metabolic model of Phocaeicola sartorii. It holds 23 reactions and 23 genes.
The model file names no subsystems; reactions are grouped by the subsystem or pathway that their identifiers have in BiGG, VMH, KEGG or MetaCyc, so a group may be only a fragment of its pathway.

reaction | equation | compartment | EC | gene rule | PMID
rxn00337_c0: ATP:L-aspartate 4-phosphotransferase | ATP + L-Aspartate <-> 4-Phospho-L-aspartate + ADP | cytosol | 2.7.2.4 | EOS08908.1 or EOS09438.1 | -
rxn01643_c0: L-Aspartate-4-semialdehyde:NADP+ oxidoreductase (phosphorylating) | NADPH + H+ + 4-Phospho-L-aspartate -> NADP + Phosphate + L-Aspartate4-semialdehyde | cytosol | 1.2.1.11 | EOS11610.1 | -
rxn01301_c0: L-Homoserine:NAD+ oxidoreductase | L-Homoserine + NAD <-> NADH + H+ + L-Aspartate4-semialdehyde | cytosol | 1.1.1.3 | EOS08908.1 | -
rxn01302_c0: L-Homoserine:NADP+ oxidoreductase | NADP + L-Homoserine <-> NADPH + H+ + L-Aspartate4-semialdehyde | cytosol | 1.1.1.3 | EOS08908.1 | -
rxn01102_c0: ATP:(R)-glycerate 3-phosphotransferase | Glycerate + ATP -> 3-Phosphoglycerate + ADP + H+ | cytosol | 2.7.1.31 | EOS11430.1 or EOS07344.1 or EOS09212.1 | -
rxn01101_c0: 3-Phospho-D-glycerate:NAD+ 2-oxidoreductase | NAD + 3-Phosphoglycerate <-> 3-Phosphonooxypyruvate + NADH + H+ | cytosol | 1.1.1.95 | EOS10182.1 | -
rxn02914_c0: 3-Phosphoserine:2-oxoglutarate aminotransferase | 2-Oxoglutarate + phosphoserine <-> L-Glutamate + 3-Phosphonooxypyruvate | cytosol | 2.6.1.52 | EOS10181.1 | -
rxn00420_c0: O-phospho-L-serine phosphohydrolase | phosphoserine + H2O -> Phosphate + L-Serine | cytosol | 3.1.3.3 | EOS12442.1 | -
rxn00165_c0: L-serine ammonia-lyase | L-Serine -> NH3 + Pyruvate | cytosol | 4.2.1.13, 4.3.1.17, 4.3.1.19 | EOS12273.1 or (EOS12139.1 and EOS12139.1) | -
rxn00692_c0: 5,10-Methylenetetrahydrofolate:glycine hydroxymethyltransferase | H2O + Glycine + 5-10-Methylenetetrahydrofolate <-> Tetrahydrofolate + L-Serine | cytosol | 2.1.2.1 | EOS10285.1 | -
rxn01964_c0: L-serine hydro-lyase [adding 1-C-(indol-3-yl)glycerol 3-phosphate; L-tryptophan and glyceraldehyde-3-phosphate-forming] | L-Serine + Indoleglycerol phosphate -> H2O + L-Tryptophan + Glyceraldehyde3-phosphate | cytosol | 4.2.1.20 | EOS13490.1 and EOS13484.1 | -
rxn15167_c0: L-serine hydro-lyase (adding homocysteine; L-cystathionine-forming) | L-Serine + Homocysteine -> H2O + (2R)-2-azaniumyl-4-{[(2R)-2-azaniumyl-2-carboxylatoethyl]sulfanyl}butanoate | cytosol | 4.2.1.22 | - | -
rxn06600_c0: S-aminomethyldihydrolipoylprotein:(6S)-tetrahydrofolate aminomethyltransferase (ammonia-forming) | Tetrahydrofolate + S-Aminomethyldihydrolipoylprotein -> NH3 + 5-10-Methylenetetrahydrofolate + Dihydrolipolprotein | cytosol | 2.1.2.10 | EOS14737.1 and EOS09614.1 | -
rxn06493_c0: dihydrolipoylprotein:NAD+ oxidoreductase | Dihydrolipolprotein + NAD <-> Lipoylprotein + NADH + H+ | cytosol | 1.8.1.4 | EOS16648.1 | -
rxn06377_c0: glycine:lipoylprotein oxidoreductase (decarboxylating and acceptor-aminomethylating) | Glycine + H+ + Lipoylprotein -> S-Aminomethyldihydrolipoylprotein + CO2 | cytosol | 1.4.4.2 | EOS12355.1 | -
rxn01069_c0: O-phospho-L-homoserine phosphate-lyase (adding water;L-threonine-forming) | O-Phospho-L-homoserine + H2O -> Phosphate + L-Threonine | cytosol | 4.2.3.1, 4.2.99.2 | EOS08910.1 | -
rxn00737_c0: L-threonine ammonia-lyase (2-oxobutanoate-forming) | L-Threonine -> 2-Oxobutyrate + NH3 | cytosol | 4.3.1.19 | EOS12273.1 | -
rxn01068_c0: L-Threonine:NAD+ oxidoreductase | NAD + L-Threonine <-> L-2-Amino-acetoacetate + NADH + H+ | cytosol | 1.1.1.103 | EOS16441.1 | -
rxn00541_c0: L-threonine acetaldehyde-lyase (glycine-forming) | L-Threonine <-> Glycine + Acetaldehyde | cytosol | 4.1.2.5 | EOS09983.1 | -
rxn04142_c0: L-Allothreonine acetaldehyde-lyase | L-Allothreonine <-> Glycine + Acetaldehyde | cytosol | 4.1.2.48, 4.1.2.49, 4.1.2.5 | EOS09983.1 | -
rxn00274_c0: Acetyl-CoA:glycine C-acetyltransferase | Acetyl-CoA + Glycine -> CoA + L-2-Amino-acetoacetate | cytosol | 2.3.1.29 | EOS16440.1 | -
rxn00599_c0: Succinyl-CoA:glycine C-succinyl-transferase(decarboxylating) | Glycine + H+ + Succinyl-CoA -> CoA + CO2 + 5-Aminolevulinate | cytosol | 2.3.1.37 | - | -
rxn10770_c0: choline dehydrogenase | NAD + Choline <-> Betaine aldehyde + NADH + H+ | cytosol | 1.1.1.1 | EOS14839.1 | -

Genes: EOS12273.1, EOS12139.1, EOS16648.1, EOS08908.1, EOS09438.1, EOS11430.1, EOS07344.1, EOS09212.1, EOS10285.1, EOS11610.1, EOS12442.1, EOS08910.1, EOS12355.1, EOS10182.1, EOS14737.1, EOS09614.1, EOS16441.1, EOS09983.1, EOS14839.1, EOS13490.1, EOS13484.1, EOS16440.1, EOS10181.1